De Novo Triacylglycerol Biosynthesis TG(a-25:0/a-15:0/i-13:0) (SMP0107111, PW108152)

Organism: Rattus norvegicus
Category: Metabolic

Description
A triglyceride (TG, triacylglycerol, TAG, or triacylglyceride) is an ester derived from glycerol and three fatty acids. Triglycerides are the main constituents of body fat in humans and other animals, as well as vegetable fat. They are also present in the blood to enable the bidirectional transference of adipose fat and blood glucose from the liver, and are a major component of human skin oils (Wikipedia). De novo biosynthesis of triglycerides is also known as the phosphatidic acid pathway, and it is mainly associated with the liver and adipose tissue. All membrane-localized enzymes are coloured dark green in the image. First, dihydroxyacetone phosphate (or glycerone phosphate) from glycolysis is used by the cytosolic enzyme glycerol-3-phosphate dehydrogenase [NAD(+)] to synthesize sn-glycerol 3-phosphate. Second, the mitochondrial outer membrane enzyme glycerol-3-phosphate acyltransferase esterifies an acyl-group to the sn-1 position of sn-glycerol 3-phosphate to form 1-acyl-sn-glycerol 3-phosphate (lysophosphatidic acid or LPA). The next three steps are localized to the endoplasmic reticulum membrane. The enzyme 1-acyl-sn-glycerol-3-phosphate acyltransferase converts LPA into phosphatidic acid (1,2-diacyl-sn-glycerol 3-phosphate) by esterifying an acyl-group to the sn-2 position of the glycerol backbone. Next, magnesium-dependent phosphatidate phosphatase catalyzes the conversion of phosphatidic acid into diacylglycerol. Last, the enzyme diacylglycerol O-acyltransferase synthesizes triacylglycerol from diacylglycerol and a fatty acyl-CoA.

Steps
1. NADH + Dihydroxyacetone phosphate + Hydrogen Ion => NAD + Glycerol 3-phosphate; enzyme: Glycerol-3-phosphate dehydrogenase [NAD(+)], cytoplasmic (Gpd1l)
2. Anteisopentacosanoyl-CoA + Glycerol 3-phosphate => Coenzyme A + LPA(a-25:0/0:0); enzyme: Glycerol-3-phosphate acyltransferase 2, mitochondrial (Gpat2)
3. Transport: LPA(a-25:0/0:0) [Mitochondrial Outer Membrane] => LPA(a-25:0/0:0) [Endoplasmic Reticulum Membrane]
4. LPA(a-25:0/0:0) + Anteisopentadecanoyl-CoA => Coenzyme A + PA(a-25:0/a-15:0); enzyme: 1-acylglycerol-3-phosphate O-acyltransferase 1
5. Water + PA(a-25:0/a-15:0) => DG(a-25:0/a-15:0/0:0) + Phosphate; enzyme: Lipin 2
6. Isotridecanoyl-CoA + DG(a-25:0/a-15:0/0:0) => Coenzyme A + TG(a-25:0/a-15:0/i-13:0); enzyme: Diacylglycerol O-acyltransferase (Dgat1)

Linked pathways
Glycolysis via Dihydroxyacetone phosphate

Proteins
Glycerol-3-phosphate dehydrogenase [NAD(+)] (Gpd1l, D3ZAP9); Glycerol-3-phosphate acyltransferase 2, mitochondrial (Gpat2, D3ZI76); 1-acylglycerol-3-phosphate O-acyltransferase 1; Lipin 2; Diacylglycerol O-acyltransferase 1 (Dgat1, Q9ERM3)

Metabolites
Anteisopentacosanoyl-CoA; Anteisopentadecanoyl-CoA; Coenzyme A; DG(a-25:0/a-15:0/0:0); Dihydroxyacetone phosphate; Glycerol 3-phosphate; Hydrogen Ion; Isotridecanoyl-CoA; LPA(a-25:0/0:0); NAD; NADH; PA(a-25:0/a-15:0); Phosphate; TG(a-25:0/a-15:0/i-13:0); Water